Glycerophospholipid metabolism in Pseudomonas stutzeri DSM 10701
Subsystem of Path2Models BMID000000142371, a genome-scale metabolic model of Pseudomonas stutzeri DSM 10701. It holds 16 reactions and 21 genes.
The model assigns no subsystems; reactions are grouped by the KEGG pathway of their KEGG reaction, so a group may be only a fragment of its pathway. Arrows are two-way because the pipeline did not curate directions.

reaction | equation | compartment | EC | gene rule | PMID
MNXR58187_i: CDP-diacylglycerol:L-serine 3-phosphatidyltransferase | H(+) + CMP + 3-sn-phosphatidyl-L-serine <-> a CDP-diacylglycerol + L-serine | intracellular | 2.7.8.8 | PSJM300_04330 | -
MNXR5890_i: CTP:phosphatidate cytidyltransferase | H(+) + diphosphate(3-) + a CDP-diacylglycerol <-> H(+) + a 1,2-diacylglycerol-3-phosphate + CTP(3-) | intracellular | 2.7.7.41 | PSJM300_00645 or PSJM300_13970 | -
MNXR7806_i: acyl-CoA:1-acyl-sn-glycerol-3-phosphate 2-O-acyltransferase | a 1,2-diacylglycerol-3-phosphate + CoA <-> 1-acyl-sn-glycerol 3-phosphate + acyl-CoA | intracellular | 2.3.1.51 | PSJM300_00140 or PSJM300_02235 | -
MNXR6027_i: acyl-CoA:sn-glycerol-3-phosphate 1-O-acyltransferase | CoA + 1-acyl-sn-glycerol 3-phosphate <-> acyl-CoA + sn-glycerol 3-phosphate(2-) | intracellular | 2.3.1.15 | PSJM300_02915 or PSJM300_12730 or PSJM300_13325 | -
MNXR2803_i: sn-Glycero-3-phosphoethanolamine glycerophosphohydrolase | H2O + sn-glycero-3-phosphoethanolamine zwitterion <-> H(+) + ethanolamine + sn-glycerol 3-phosphate(2-) | intracellular | 3.1.4.2, 3.1.4.46 | PSJM300_12615 or PSJM300_18285 | -
MNXR1921_i: ethanolamine ammonia-lyase (acetaldehyde-forming) | NH4(+) + acetaldehyde <-> ethanolamine | intracellular | 4.3.1.7 | PSJM300_06700 or PSJM300_06705 or PSJM300_15780 or PSJM300_15785 | -
MNXR57369_i: L-1-phosphatidylethanolamine:L-serine phosphatidyltransferase | ethanolamine + 3-sn-phosphatidyl-L-serine <-> sn-glycero-3-phosphoethanolamine zwitterion + L-serine | intracellular | 2.7.8.29 | PSJM300_17295 | -
MNXR56304_i: Phsophatidyl-L-serine carboxy-lyase | H(+) + 3-sn-phosphatidyl-L-serine <-> CO(2) + sn-glycero-3-phosphoethanolamine zwitterion | intracellular | 4.1.1.65 | PSJM300_17295 | -
MNXR2438_i: sn-Glycerol-3-phosphate:NAD+ 2-oxidoreductase | H(+) + NADH(2-) + glycerone phosphate <-> sn-glycerol 3-phosphate(2-) + NAD(+) | intracellular | 1.1.1.261, 1.1.1.8, 1.1.1.94 | PSJM300_11655 | -
MNXR2439_i: sn-Glycerol-3-phosphate:NADP+ 2-oxidoreductase | H(+) + NADPH + glycerone phosphate <-> NADP(+) + sn-glycerol 3-phosphate(2-) | intracellular | 1.1.1.261, 1.1.1.94 | PSJM300_11655 | -
MNXR55514_i: sn-Glycerol-3-phosphate:(acceptor) 2-oxidoreductase | H(+) + sn-glycerol 3-phosphate(2-) + FAD <-> H(+) + FADH2 + glycerone phosphate | intracellular | 1.1.5.3, 1.1.99.5 | PSJM300_13710 | -
MNXR56093_i: Phosphatidylglycerophosphate phosphohydrolase | H2O + 3-(3-sn-phosphatidyl)-sn-glycerol 1-phosphate <-> sn-glycerol 3-phosphate(2-) + phosphate | intracellular | 3.1.3.27 | PSJM300_15930 | -
MNXR2802_i: sn-Glycero-3-phosphocholine glycerophosphohydrolase | H2O + L-alpha-glycerophosphocholine <-> H(+) + sn-glycerol 3-phosphate(2-) + choline | intracellular | 3.1.4.2, 3.1.4.46 | PSJM300_12615 or PSJM300_18285 | -
MNXR1099_i: CDP-diacylglycerol:sn-glycerol-3-phosphate 3-phosphatidyltransferase | H(+) + CMP + 3-(3-sn-phosphatidyl)-sn-glycerol 1-phosphate <-> a CDP-diacylglycerol + sn-glycerol 3-phosphate(2-) | intracellular | 2.7.8.5 | PSJM300_00655 or PSJM300_10130 | -
MNXR59314_i: CDP-diacylglycerol:phosphatidylglycerol 3-phosphatidyltransferase | H(+) + CMP + a cardiolipin <-> a CDP-diacylglycerol + sn-glycerol 3-phosphate(2-) | intracellular | 2.7.8.-, 2.7.8.5 | PSJM300_09585 | -
MNXR56282_i: R07390 | alditol + a cardiolipin <-> 2 sn-glycerol 3-phosphate(2-) | intracellular | 2.7.8.- | PSJM300_09585 | -

Genes: PSJM300_04330, PSJM300_00140, PSJM300_02235, PSJM300_02915, PSJM300_12730, PSJM300_13325, PSJM300_12615, PSJM300_18285, PSJM300_11655, PSJM300_13710, PSJM300_06700, PSJM300_06705, PSJM300_15780, PSJM300_15785, PSJM300_15930, PSJM300_00645, PSJM300_13970, PSJM300_17295, PSJM300_00655, PSJM300_10130, PSJM300_09585